GDP-D-glycero-alpha-D-manno-heptose biosynthesis in Segatella copri DSM 18205
Subsystem of Generated by homology with MetaCyc database (JunGeng/Microbiota-D3), a genome-scale metabolic model of Segatella copri DSM 18205. It holds 3 reactions and 3 genes.

- Sedoheptulose7-phosphate -> D-glycero-D-manno-heptose 7-phosphate in the system. D-sedoheptulose 7-phosphate isomerase (EC 5.3.1.28), encoded by LK433_RS04725. Rhea 27490; KEGG R09768, R05645.
- ATP + D-glycero-D-manno-heptose 7-phosphate -> ADP + D-glycero-alpha-D-manno-heptose 1,7-bisphosphate + H+ in the system. D-glycero-alpha-D-manno-heptose-7-phosphate kinase (EC 2.7.1.168), encoded by LK433_RS04720. Rhea 27571; KEGG R09770.
- D-glycero-alpha-D-manno-heptose 1,7-bisphosphate + H2O -> D-glycero-alpha-D-manno-heptose 1-phosphate + phosphate in the system. D-glycero-alpha-D-manno-heptose 1,7-bisphosphate 7-phosphatase (EC 3.1.3.83), encoded by gmhB. Rhea 28523; KEGG R09771.

Genes: LK433_RS04725, gmhB, LK433_RS04720